Organism: Mus musculus
Category: Metabolite Pathway / Metabolic
Propagated by homology from PW017794

Description
A triglyceride (TG, triacylglycerol, TAG, or triacylglyceride) is an ester derived from glycerol and three fatty acids. Triglycerides are the main constituents of body fat in humans and other animals, as well as vegetable fat. They are also present in the blood to enable the bidirectional transference of adipose fat and blood glucose from the liver, and are a major component of human skin oils. (Wikipedia) De novo biosynthesis of triglycerides is also known as the phosphatidic acid pathway, and it is mainly associated with the liver and adipose tissue. All membrane-localized enzymes are coloured dark green in the image. First, dihydroxyacetone phosphate (or glycerone phosphate) from glycolysis is used by the cytosolic enzyme glycerol-3-phosphate dehydrogenase [NAD(+)] to synthesize sn-glycerol 3-phosphate. Second, the mitochondrial outer membrane enzyme glycerol-3-phosphate acyltransferase esterifies an acyl-group to the sn-1 position of sn-glycerol 3-phosphate to form 1-acyl-sn-glycerol 3-phosphate (lysophosphatidic acid or LPA). The next three steps are localized to the endoplasmic reticulum membrane. The enzyme 1-acyl-sn-glycerol-3-phosphate acyltransferase converts LPA into phosphatidic acid (1,2-diacyl-sn-glycerol 3-phosphate) by esterifying an acyl-group to the sn-2 position of the glycerol backbone. Next, magnesium-dependent phosphatidate phosphatase catalyzes the conversion of phosphatidic acid into diacylglycerol. Last, the enzyme diacylglycerol O-acyltransferase synthesizes triacylglycerol from diacylglycerol and a fatty acyl-CoA.

Reactions among these elements
1. Dihydroxyacetone phosphate + NADH => Glycerol 3-phosphate + NAD; catalyst: Glycerol-3-phosphate dehydrogenase [NAD(+)], cytoplasmic (Gpd1)
2. Tetradecanoyl-CoA  + Glycerol 3-phosphate => Coenzyme A + LysoPA(14:0/0:0); catalyst: Glycerol-3-phosphate acyltransferase (Gpam), glycerol-3-phosphate acyltransferase
3. LysoPA(14:0/0:0) + Docosahexaenoyl-CoA => Coenzyme A + PA(14:0/22:6(4Z,7Z,10Z,13Z,16Z,19Z)); catalyst: 1-Acyl-sn-glycerol-3-phosphate acyltransferase (Agpat2)
4. PA(14:0/22:6(4Z,7Z,10Z,13Z,16Z,19Z)) + Water => DG(14:0/22:6(4Z,7Z,10Z,13Z,16Z,19Z)/0:0) + Phosphate; catalyst: Phosphatidate phosphatase (Lpin1)
5. DG(14:0/22:6(4Z,7Z,10Z,13Z,16Z,19Z)/0:0) + Eicosatetraenoyl-CoA => TG(14:0/22:6(4Z,7Z,10Z,13Z,16Z,19Z)/20:4(8Z,11Z,14Z,17Z)) + Coenzyme A; catalyst: Diacylglycerol O-acyltransferase

Proteins
Glycerol-3-phosphate dehydrogenase [NAD(+)], cytoplasmic (Gpd1, P13707)

Metabolites
Coenzyme A; DG(14:0/22:6(4Z,7Z,10Z,13Z,16Z,19Z)/0:0); Dihydroxyacetone phosphate; Docosahexaenoyl-CoA; Eicosatetraenoyl-CoA; Glycerol 3-phosphate; Hydrogen Ion; LysoPA(14:0/0:0); NAD; NADH; PA(14:0/22:6(4Z,7Z,10Z,13Z,16Z,19Z)); Phosphate; Tetradecanoyl-CoA ; TG(14:0/22:6(4Z,7Z,10Z,13Z,16Z,19Z)/20:4(8Z,11Z,14Z,17Z)); Water

References
PMID 3027100, PMID 3755721, PMID 3015943, PMID 1721057, PMID 16682971, PMID 16141072, PMID 9299423, PMID 14656967, PMID 15367102, PMID 11792863, PMID 11138012, PMID 9789033

Pathway: De Novo Triacylglycerol Biosynthesis TG(14:0/22:6(4Z,7Z,10Z,13Z,16Z,19Z)/20:4(8Z,11Z,14Z,17Z)) (SMP0132246, PW133914)